Sulfur metabolism in an organism or community that the file does not name
Subsystem of 1208 (emmaatlls/git_repository_emma), a genome-scale metabolic model of an organism or community that the file does not name. It holds 5 reactions and 6 genes.
The model file names no subsystems; reactions are grouped by the subsystem or pathway that their identifiers have in BiGG, VMH, KEGG or MetaCyc, so a group may be only a fragment of its pathway.

1. Adenosine 5'-phosphosulfate reductase; (APSR), EC 1.8.4.10
   Adenosine 5'-phosphosulfate + Reduced thioredoxin → AMP + 2 H+ + Sulfite + Oxidized thioredoxin  (cytosol)
   Genes: GJPKOK_00146 or GJPKOK_01140 or GJPKOK_01185

2. FMNH2 dependent monooxygenase  pentanesulfonate (FDMO5)
   Reduced FMN + O2 + Pentanesulfonate → FMN C17H19N4O9P + H2O + H+ + Pentanal + Sulfite  (cytosol)

3. FMNH2 dependent dimethylsulfone monooxygenase (FDMO7)
   Dimethyl sulfone + 2 Reduced FMN + 2 O2 → Formaldehyde + 2 FMN C17H19N4O9P + 2 H2O + 5 H+ + Methanesulfonate  (cytosol)
   Genes: GJPKOK_03603

4. MSHAMID
   Bimane conjugated mycothiol (mtb) + H2O → Acetyl-cystine-bimane + 1D-myo-inositol 2-deoxy-D-glucopyranoside  (cytosol)
   Genes: GJPKOK_02887

5. Mycothiol synthase (MSHS)
   Acetyl-CoA + Cys-1D-myo-inositol 2-deoxy-D-glucopyranoside → CoA + Mycothiol (reduced)  (cytosol)
   Genes: GJPKOK_01240

Genes: GJPKOK_00146, GJPKOK_01140, GJPKOK_01185, GJPKOK_03603, GJPKOK_02887, GJPKOK_01240